Path2Models BMID000000141798: Sulfur metabolism
Organism: Colwellia psychrerythraea (strain 34H / ATCC BAA-681)
14 reactions and 21 genes.
The model assigns no subsystems; reactions are grouped by the KEGG pathway of their KEGG reaction, so a group may be only a fragment of its pathway. Arrows are two-way because the pipeline did not curate directions.

- acetate + L-cysteine zwitterion ⇌ O-acetyl-L-serine zwitterion + hydrogen sulfide in the intracellular. O3-acetyl-L-serine:hydrogen-sulfide 2-amino-2-carboxyethyltransferase (EC 2.5.1.47, 2.5.1.49, 2.5.1.65, 4.2.99.8), encoded by CPS_2251 or MetaCyc_GI48_2546_MONOMER or MetaCyc_GI48_2251_MONOMER.
- CoA + O-acetyl-L-serine zwitterion ⇌ acetyl-CoA(4-) + L-serine in the intracellular. acetyl-CoA:L-serine O-acetyltransferase (EC 2.3.1.30), encoded by CPS_1130 or MetaCyc_GI48_1130_MONOMER.
- O-succinyl-L-homoserinate(1-) + hydrogen sulfide ⇌ homocysteine zwitterion + succinate(2-) in the intracellular. O4-succinyl-L-homoserine:hydrogen sulfide S-(3-amino-3-carboxypropyl)transferase (EC 2.5.1.-, 2.5.1.48, 4.2.99.9), encoded by CPS_0455.
- 3 H2O + 3 NADP(+) + hydrogen sulfide ⇌ 3 H(+) + 3 NADPH + HSO(3)(-) in the intracellular. hydrogen-sulfide:NADP+ oxidoreductase (EC 1.8.1.2, 1.8.2.2), encoded by CPS_4759 or CPS_4760 or MetaCyc_GI48_4760_MONOMER or MetaCyc_GI48_4761_MONOMER.
- H(+) + thioredoxin disulfide + adenosine 3',5'-bisphosphate + HSO(3)(-) ⇌ thioredoxin + 3'-phosphoadenosine-5'-phosphosulfate in the intracellular. adenosine 3',5'-bisphosphate,sulfite:oxidized-thioredoxin oxidoreductase (3'-phosphoadenosine-5'-phosphosulfate -forming) (EC 1.8.4.8), encoded by CPS_4761 or MetaCyc_GI48_4762_MONOMER.
- H(+) + 3'-phosphoadenosine-5'-phosphosulfate + ADP ⇌ adenosine 5'-phosphosulfate + ATP in the intracellular. ATP:adenylylsulfate 3'-phosphotransferase (EC 2.7.1.25), encoded by CPS_2145 or CPS_0425 or MetaCyc_GI48_2145_MONOMER.
- H(+) + ATP + sulfate ⇌ diphosphate(3-) + adenosine 5'-phosphosulfate in the intracellular. ATP:sulfate adenylyltransferase (EC 2.7.7.4), encoded by CPS_2142 or CPS_2143 or MetaCyc_GI48_2142_MONOMER or MetaCyc_GI48_2143_MONOMER.
- H2O + 3'-phosphoadenosine-5'-phosphosulfate ⇌ adenosine 5'-phosphosulfate + phosphate in the intracellular. 3'-Phospho-5'-adenylyl sulfate 3'-phosphohydrolase (EC 3.1.3.7), encoded by CPS_0425 or CPS_2145.
- H(+) + sulfate + ADP ⇌ adenosine 5'-phosphosulfate + phosphate in the intracellular. ADP:sulfate adenylyltransferase (EC 2.7.7.5), encoded by CPS_2142 or CPS_2143.
- H2O + adenosine 5'-phosphosulfate ⇌ 2 H(+) + AMP + sulfate in the intracellular. Adenylylsulfate sulfohydrolase (EC 3.6.2.1), encoded by CPS_2142 or CPS_2143.
- 8 H(+) + 3 reduced ferredoxin + HSO(3)(-) ⇌ 3 oxidized ferredoxin + 3 H2O + hydrogen sulfide in the intracellular. Hydrogen-sulfide:ferredoxin oxidoreductase (EC 1.8.7.1), encoded by CPS_4759 or CPS_4760.
- 3 H2O + hydrogen sulfide + an oxidized electron acceptor ⇌ 6 H(+) + AH2 + HSO(3)(-) in the intracellular. hydrogen-sulfide:acceptor oxidoreductase (EC 1.8.99.1), encoded by CPS_4759 or CPS_4760.
- H(+) + hydrogen cyanide + trioxidosulfanidosulfate(1-) ⇌ H(+) + isothiocyanic acid + HSO(3)(-) in the intracellular. thiosulfate:cyanide sulfurtranserase (EC 2.8.1.1), encoded by MetaCyc_GI48_122_MONOMER.
- CoA + O-succinyl-L-homoserinate(1-) ⇌ L-homoserine zwitterion + succinyl-CoA(5-) in the intracellular. Succinyl-CoA:L-homoserine O-succinyltransferase (EC 2.3.1.46), encoded by CPS_1100.

Genes: CPS_2142, CPS_2143, MetaCyc_GI48_2142_MONOMER, MetaCyc_GI48_2143_MONOMER, CPS_2145, CPS_0425, MetaCyc_GI48_2145_MONOMER, CPS_0455, CPS_2251, MetaCyc_GI48_2546_MONOMER, MetaCyc_GI48_2251_MONOMER, CPS_1130, MetaCyc_GI48_1130_MONOMER, CPS_1100, CPS_4761, MetaCyc_GI48_4762_MONOMER, CPS_4759, CPS_4760, MetaCyc_GI48_4760_MONOMER, MetaCyc_GI48_4761_MONOMER, MetaCyc_GI48_122_MONOMER